A KEGG organism pathway
Organism: Enterobacteriaceae bacterium FGI 57 (Prokaryotes > Bacteria > Enterobacteria > unclassified Enterobacteriaceae) (part 10 of 10)
Projected from a reference pathway through KEGG orthologs, so not all of it need apply to this organism.

Further reactions
(R)-S-Lactoylglutathione <=> Methylglyoxal. (R)-S-Lactoylglutathione <=> Glutathione + Methylglyoxal (R02530, EC 4.4.1.5). Catalysed by lactoylglutathione lyase: D782_2027.
Mannitol <=> D-Mannitol 1-phosphate. Protein N(pi)-phospho-L-histidine + Mannitol <=> Protein histidine + D-Mannitol 1-phosphate (R02704, EC 2.7.1.197). Catalysed by mannitol PTS system EIICBA or EIICB component: D782_0125.
beta-D-Fructose 6-phosphate <=> alpha-D-Glucose 6-phosphate. alpha-D-Glucose 6-phosphate <=> beta-D-Fructose 6-phosphate (R02740, EC 5.3.1.9). Catalysed by glucose-6-phosphate isomerase: D782_4238.
2-Deoxy-D-ribose 1-phosphate <=> 2-Deoxy-D-ribose 5-phosphate (R02749, EC 5.4.2.7). Catalysed by phosphopentomutase: D782_3882.
2-Deoxy-D-ribose 5-phosphate <=> D-Glyceraldehyde 3-phosphate. 2-Deoxy-D-ribose 5-phosphate <=> D-Glyceraldehyde 3-phosphate + Acetaldehyde (R01066, EC 4.1.2.4). Catalysed by deoxyribose-phosphate aldolase: D782_3884.
2-Deoxy-D-ribose 5-phosphate <=> Deoxyribose. 2-Deoxy-D-ribose 5-phosphate + ADP <=> Deoxyribose + ATP (R02750, EC 2.7.1.15). Catalysed by ribokinase: D782_4507.
3-Oxoacyl-[acyl-carrier protein] <=> (3R)-3-Hydroxyacyl-[acyl-carrier protein]. (3R)-3-Hydroxyacyl-[acyl-carrier protein] + NADP+ <=> 3-Oxoacyl-[acyl-carrier protein] + NADPH + H+ (R02767, EC 1.1.1.100). Catalysed by 3-oxoacyl-[acyl-carrier protein] reductase: D782_0840, D782_1273, D782_1284, D782_1308, D782_2651, D782_3530, D782_3998.
(3R)-3-Hydroxyacyl-[acyl-carrier protein] <=> trans-2,3-Dehydroacyl-[acyl-carrier protein]. (3R)-3-Hydroxyacyl-[acyl-carrier protein] <=> trans-2,3-Dehydroacyl-[acyl-carrier protein] + H2O (R10208, EC 4.2.1.59). Catalysed by 3-hydroxyacyl-[acyl-carrier protein] dehydratase / trans-2-decenoyl-[acyl-carrier protein] isomerase: D782_2860; 3-hydroxyacyl-[acyl-carrier-protein] dehydratase: D782_3691.
UDP-N-acetylmuramoyl-L-alanine <=> UDP-N-acetylmuramoyl-L-alanyl-D-glutamate. ATP + UDP-N-acetylmuramoyl-L-alanine + D-Glutamate <=> ADP + Orthophosphate + UDP-N-acetylmuramoyl-L-alanyl-D-glutamate (R02783, EC 6.3.2.9). Catalysed by UDP-N-acetylmuramoylalanine--D-glutamate ligase: D782_3782.
UDP-N-acetylmuramoyl-L-alanyl-gamma-D-glutamyl-L-lysine <=> UDPMurNAc(oyl-L-Ala-D-gamma-Glu-L-Lys-D-Ala-D-Ala). ATP + UDP-N-acetylmuramoyl-L-alanyl-gamma-D-glutamyl-L-lysine + D-Alanyl-D-alanine <=> ADP + Orthophosphate + UDPMurNAc(oyl-L-Ala-D-gamma-Glu-L-Lys-D-Ala-D-Ala) (R04573, EC 6.3.2.10). Catalysed by UDP-N-acetylmuramoyl-tripeptide--D-alanyl-D-alanine ligase: D782_3784.
UDPMurNAc(oyl-L-Ala-D-gamma-Glu-L-Lys-D-Ala-D-Ala) <=> MurAc(oyl-L-Ala-D-gamma-Glu-L-Lys-D-Ala-D-Ala)-diphospho-undecaprenol. UDPMurNAc(oyl-L-Ala-D-gamma-Glu-L-Lys-D-Ala-D-Ala) + di-trans,poly-cis-Undecaprenyl phosphate <=> UMP + MurAc(oyl-L-Ala-D-gamma-Glu-L-Lys-D-Ala-D-Ala)-diphospho-undecaprenol (R05629, EC 2.7.8.13). Catalysed by phospho-N-acetylmuramoyl-pentapeptide-transferase: D782_3783.
MurAc(oyl-L-Ala-D-gamma-Glu-L-Lys-D-Ala-D-Ala)-diphospho-undecaprenol <=> Undecaprenyl-diphospho-N-acetylmuramoyl-(N-acetylglucosamine)-L-alanyl-gamma-D-glutamyl-L-lysyl-D-alanyl-D-alanine. MurAc(oyl-L-Ala-D-gamma-Glu-L-Lys-D-Ala-D-Ala)-diphospho-undecaprenol + UDP-N-acetyl-alpha-D-glucosamine <=> Undecaprenyl-diphospho-N-acetylmuramoyl-(N-acetylglucosamine)-L-alanyl-gamma-D-glutamyl-L-lysyl-D-alanyl-D-alanine + UDP (R05662, EC 2.4.1.227). Catalysed by UDP-N-acetylglucosamine--N-acetylmuramyl-(pentapeptide) pyrophosphoryl-undecaprenol N-acetylglucosamine transferase: D782_3780.
XTP <=> Xanthosine 5'-phosphate. XTP + H2O <=> Xanthosine 5'-phosphate + Diphosphate (R02720, EC 3.6.1.66). Catalysed by XTP/dITP diphosphohydrolase: D782_0747.
L-Sorbose <=> Sorbose 1-phosphate. Protein N(pi)-phospho-L-histidine + L-Sorbose <=> Protein histidine + Sorbose 1-phosphate (R04076, EC 2.7.1.206). Catalysed by sorbose PTS system EIIA component: D782_4247; sorbose PTS system EIIB component: D782_4248; sorbose PTS system EIIC component: D782_4249; sorbose PTS system EIID component: D782_4250.
Pantetheine <=> Pantetheine 4'-phosphate. ATP + Pantetheine <=> ADP + Pantetheine 4'-phosphate (R02971, EC 2.7.1.33). Catalysed by type I pantothenate kinase: D782_4299.
UDP-N-acetylmuramoyl-L-alanine <=> UDP-N-acetylmuramate. ATP + UDP-N-acetylmuramate + L-Alanine <=> ADP + Orthophosphate + UDP-N-acetylmuramoyl-L-alanine (R03193, EC 6.3.2.8). Catalysed by UDP-N-acetylmuramate--alanine ligase: D782_3779.
O-Acetyl-L-homoserine <=> L-Cystathionine. O-Acetyl-L-homoserine + L-Cysteine <=> L-Cystathionine + Acetate (R03217, EC 2.5.1.48). Catalysed by cystathionine gamma-synthase: D782_4421.
3-Hydroxyphenylacetate <=> 3,4-Dihydroxyphenylacetate. 3-Hydroxyphenylacetate + Oxygen + NADH + H+ <=> 3,4-Dihydroxyphenylacetate + NAD+ + H2O (R03299, EC 1.14.14.9). Catalysed by 4-hydroxyphenylacetate 3-monooxygenase: D782_3927; flavin reductase (NADH): D782_3928.
2-Carboxy-2,5-dihydro-5-oxofuran-2-acetate <=> 3-Carboxy-cis,cis-muconate (R03307, EC 5.5.1.2). Catalysed by 3-carboxy-cis,cis-muconate cycloisomerase: D782_2086.
3-Carboxy-cis,cis-muconate <=> 3,4-Dihydroxybenzoate. 3,4-Dihydroxybenzoate + Oxygen <=> 3-Carboxy-cis,cis-muconate (R01631, EC 1.13.11.3). Catalysed by protocatechuate 3,4-dioxygenase, alpha subunit: D782_2304; protocatechuate 3,4-dioxygenase, beta subunit: D782_2303.
3-(2,3-Dihydroxyphenyl)propanoate <=> 2-Hydroxy-6-oxonona-2,4-diene-1,9-dioate. 3-(2,3-Dihydroxyphenyl)propanoate + Oxygen <=> 2-Hydroxy-6-oxonona-2,4-diene-1,9-dioate (R04376, EC 1.13.11.16). Catalysed by 2,3-dihydroxyphenylpropionate 1,2-dioxygenase: D782_1983.
2-Carboxy-2,5-dihydro-5-oxofuran-2-acetate <=> 2-Oxo-2,3-dihydrofuran-5-acetate. 2-Carboxy-2,5-dihydro-5-oxofuran-2-acetate <=> 2-Oxo-2,3-dihydrofuran-5-acetate + CO2 (R03470, EC 4.1.1.44). Catalysed by 4-carboxymuconolactone decarboxylase: D782_2088, D782_4419.
2',3'-Cyclic AMP <=> 3'-AMP. 2',3'-Cyclic AMP + H2O <=> 3'-AMP (R03537, EC 3.1.4.16). Catalysed by 2',3'-cyclic-nucleotide 2'-phosphodiesterase / 3'-nucleotidase: D782_4053.
3'-AMP <=> Adenosine. 3'-AMP + H2O <=> Adenosine + Orthophosphate (R01562, EC 3.1.3.6). Catalysed by 2',3'-cyclic-nucleotide 2'-phosphodiesterase / 3'-nucleotidase: D782_4053; 5'/3'-nucleotidase: 5'-nucleotidase.
2',3'-Cyclic UMP <=> 3'-UMP. 2',3'-Cyclic UMP + H2O <=> 3'-UMP (R03538, EC 3.1.4.16). Catalysed by 2',3'-cyclic-nucleotide 2'-phosphodiesterase / 3'-nucleotidase: D782_4053.
3'-UMP <=> Uridine. 3'-UMP + H2O <=> Uridine + Orthophosphate (R01877, EC 3.1.3.6). Catalysed by 2',3'-cyclic-nucleotide 2'-phosphodiesterase / 3'-nucleotidase: D782_4053; 5'/3'-nucleotidase: 5'-nucleotidase.
Cyanate <=> Carbamate. Cyanate + H+ + HCO3- <=> CO2 + Carbamate (R03546, EC 4.2.1.104). Catalysed by cyanate lyase: D782_0717.
Carbamate <=> Carbamoyl phosphate. ATP + Carbamate <=> ADP + Carbamoyl phosphate (R01395, EC 2.7.2.2, 6.3.5.5). Catalysed by carbamate kinase: D782_0786; carbamoyl-phosphate synthase large subunit: D782_3836; carbamoyl-phosphate synthase small subunit: D782_3837.
D-Allose 6-phosphate <=> D-Allulose 6-phosphate (R09030, EC 5.3.1.6). Catalysed by ribose 5-phosphate isomerase B: D782_2342.
L-Selenocysteine <=> L-Alanine + Hydrogen selenide. L-Selenocysteine + Reduced acceptor <=> Hydrogen selenide + L-Alanine + Acceptor (R03599, EC 4.4.1.16). Catalysed by cysteine desulfurase / selenocysteine lyase: D782_1967.
Hydrogen selenide <=> Selenophosphoric acid. ATP + Hydrogen selenide + H2O <=> AMP + Selenophosphoric acid + Orthophosphate (R03595, EC 2.7.9.3). Catalysed by selenide, water dikinase: D782_2573.
Selenophosphoric acid <=> L-Selenocysteinyl-tRNA(Sec). L-Seryl-tRNA(Sec) + Selenophosphoric acid <=> L-Selenocysteinyl-tRNA(Sec) + Orthophosphate (R08219, EC 2.9.1.1). Catalysed by L-seryl-tRNA(Ser) seleniumtransferase: D782_0129, D782_4019.
Linoleate <=> Phosphatidylcholine. Phosphatidylcholine + H2O <=> 1-Acyl-sn-glycero-3-phosphocholine + Linoleate (R07064, EC 3.1.1.4). Catalysed by phospholipase A1/A2: D782_4333.
Glutaminyl-tRNA <=> L-Glutamine. ATP + L-Glutamine + tRNA(Gln) <=> AMP + Diphosphate + Glutaminyl-tRNA (R03652, EC 6.1.1.18). Catalysed by glutaminyl-tRNA synthetase: D782_3170.
Aminoacetone <=> Methylglyoxal. Aminoacetone + H2O + Oxygen <=> Methylglyoxal + Ammonia + Hydrogen peroxide (R02529, EC 1.4.3.21). Catalysed by primary-amine oxidase: D782_2334.
Phylloquinone <=> Phylloquinol. Phylloquinone + NADH + H+ <=> Phylloquinol + NAD+ (R03816, EC 1.6.5.2). Catalysed by NAD(P)H dehydrogenase (quinone): D782_2736; NAD(P)H dehydrogenase (quinone): D782_4055.
2',3'-Cyclic CMP <=> 3'-CMP. 2',3'-Cyclic CMP + H2O <=> 3'-CMP (R03929, EC 3.1.4.16). Catalysed by 2',3'-cyclic-nucleotide 2'-phosphodiesterase / 3'-nucleotidase: D782_4053.
3'-CMP <=> Cytidine. 3'-CMP + H2O <=> Cytidine + Orthophosphate (R02370, EC 3.1.3.6). Catalysed by 2',3'-cyclic-nucleotide 2'-phosphodiesterase / 3'-nucleotidase: D782_4053; 5'/3'-nucleotidase: 5'-nucleotidase.
3-Hydroxyisovaleryl-CoA <=> 3-Methylcrotonyl-CoA. 3-Hydroxyisovaleryl-CoA <=> 3-Methylcrotonyl-CoA + H2O (R04137, EC 4.2.1.17). Catalysed by enoyl-CoA hydratase: D782_2327; 3-hydroxyacyl-CoA dehydrogenase / enoyl-CoA hydratase / 3-hydroxybutyryl-CoA epimerase: 3-hydroxyacyl-CoA dehydrogenase; 3-hydroxyacyl-CoA dehydrogenase / enoyl-CoA hydratase / 3-hydroxybutyryl-CoA epimerase / enoyl-CoA isomerase: D782_4309.
alpha-D-Galactosyl-(1->4)-beta-D-galactosyl-(1->4)-beta-D-glucosyl-(1<->1)-ceramide <=> Lactosylceramide. alpha-D-Galactosyl-(1->4)-beta-D-galactosyl-(1->4)-beta-D-glucosyl-(1<->1)-ceramide + H2O <=> D-Galactose + Lactosylceramide (R03618, EC 3.2.1.22). Catalysed by alpha-galactosidase: D782_1785.
(2S,3S)-3-Hydroxy-2-methylbutanoyl-CoA <=> 2-Methylacetoacetyl-CoA. (2S,3S)-3-Hydroxy-2-methylbutanoyl-CoA + NAD+ <=> 2-Methylacetoacetyl-CoA + NADH + H+ (R04203, EC 1.1.1.35). Catalysed by 3-hydroxyacyl-CoA dehydrogenase / enoyl-CoA hydratase / 3-hydroxybutyryl-CoA epimerase: 3-hydroxyacyl-CoA dehydrogenase; 3-hydroxyacyl-CoA dehydrogenase / enoyl-CoA hydratase / 3-hydroxybutyryl-CoA epimerase / enoyl-CoA isomerase: D782_4309.
(2S,3S)-3-Hydroxy-2-methylbutanoyl-CoA <=> 2-Methylbut-2-enoyl-CoA. (2S,3S)-3-Hydroxy-2-methylbutanoyl-CoA <=> 2-Methylbut-2-enoyl-CoA + H2O (R04204, EC 4.2.1.17). Catalysed by enoyl-CoA hydratase: D782_2327; 3-hydroxyacyl-CoA dehydrogenase / enoyl-CoA hydratase / 3-hydroxybutyryl-CoA epimerase: 3-hydroxyacyl-CoA dehydrogenase; 3-hydroxyacyl-CoA dehydrogenase / enoyl-CoA hydratase / 3-hydroxybutyryl-CoA epimerase / enoyl-CoA isomerase: D782_4309.
3-(3-Hydroxyphenyl)propanoic acid <=> 3-(2,3-Dihydroxyphenyl)propanoate. 3-(3-Hydroxyphenyl)propanoic acid + Oxygen + NADH + H+ <=> 3-(2,3-Dihydroxyphenyl)propanoate + H2O + NAD+ (R06786, EC 1.14.13.127). Catalysed by 3-(3-hydroxy-phenyl)propionate hydroxylase: D782_1982.
Phenylpropanoate <=> cis-3-(Carboxy-ethyl)-3,5-cyclo-hexadiene-1,2-diol. Phenylpropanoate + Oxygen + NADH + H+ <=> cis-3-(Carboxy-ethyl)-3,5-cyclo-hexadiene-1,2-diol + NAD+ (R06782, EC 1.14.12.19). Catalysed by 3-phenylpropionate/trans-cinnamate dioxygenase ferredoxin reductase component: D782_0770, D782_1127; 3-phenylpropionate/trans-cinnamate dioxygenase subunit alpha: D782_1131; 3-phenylpropionate/trans-cinnamate dioxygenase subunit beta: D782_1130; 3-phenylpropionate/trans-cinnamate dioxygenase ferredoxin component: D782_1129.
cis-3-(Carboxy-ethyl)-3,5-cyclo-hexadiene-1,2-diol <=> 3-(2,3-Dihydroxyphenyl)propanoate. cis-3-(Carboxy-ethyl)-3,5-cyclo-hexadiene-1,2-diol + NAD+ <=> 3-(2,3-Dihydroxyphenyl)propanoate + NADH + H+ (R06784, EC 1.3.1.87). Catalysed by 2,3-dihydroxy-2,3-dihydrophenylpropionate dehydrogenase: D782_1128.
L-Selenocysteine <=> L-Selenocystathionine. O-Phosphorylhomoserine + L-Selenocysteine <=> L-Selenocystathionine + Orthophosphate (R04944, EC 2.5.1.48). Catalysed by cystathionine gamma-synthase: D782_4421.
L-Selenocystathionine <=> Selenohomocysteine. L-Selenocystathionine + H2O <=> Selenohomocysteine + Ammonia + Pyruvate (R04941, EC 4.4.1.13). Catalysed by cysteine-S-conjugate beta-lyase: D782_0683; cysteine-S-conjugate beta-lyase: D782_2058.
Selenohomocysteine <=> L-Selenomethionine. Selenohomocysteine + 5-Methyltetrahydropteroyltri-L-glutamate <=> L-Selenomethionine + Tetrahydropteroyltri-L-glutamate (R09365, EC 2.1.1.13, 2.1.1.14). Catalysed by 5-methyltetrahydrofolate--homocysteine methyltransferase: D782_4255; 5-methyltetrahydropteroyltriglutamate--homocysteine methyltransferase: D782_2839, D782_4324.
L-Selenomethionine <=> Selenomethionyl-tRNA(Met). ATP + L-Selenomethionine + tRNA(Met) <=> AMP + Diphosphate + Selenomethionyl-tRNA(Met) (R04773, EC 6.1.1.10). Catalysed by methionyl-tRNA synthetase: D782_1515.
L-Selenocysteine <=> L-Selenocystathionine. O-Succinyl-L-homoserine + L-Selenocysteine <=> L-Selenocystathionine + Succinate (R04946, EC 2.5.1.48). Catalysed by cystathionine gamma-synthase: D782_4421.
2',3'-Cyclic GMP <=> Guanosine 3'-phosphate. 2',3'-Cyclic GMP + H2O <=> Guanosine 3'-phosphate (R05135, EC 3.1.4.16). Catalysed by 2',3'-cyclic-nucleotide 2'-phosphodiesterase / 3'-nucleotidase: D782_4053.
Guanosine 3'-phosphate <=> Guanosine. Guanosine 3'-phosphate + H2O <=> Guanosine + Orthophosphate (R02148, EC 3.1.3.6). Catalysed by 2',3'-cyclic-nucleotide 2'-phosphodiesterase / 3'-nucleotidase: D782_4053; 5'/3'-nucleotidase: 5'-nucleotidase.
trans-3-Chloroallyl aldehyde <=> trans-3-Chloro-2-propene-1-ol. trans-3-Chloro-2-propene-1-ol + NAD+ <=> trans-3-Chloroallyl aldehyde + NADH + H+ (R05233, EC 1.1.1.1). Catalysed by S-(hydroxymethyl)glutathione dehydrogenase / alcohol dehydrogenase: D782_2308; acetaldehyde dehydrogenase / alcohol dehydrogenase: D782_1919; alcohol dehydrogenase, propanol-preferring: D782_2142; alcohol dehydrogenase: D782_0131, D782_4447.
cis-3-Chloroallyl aldehyde <=> cis-3-Chloro-2-propene-1-ol. cis-3-Chloro-2-propene-1-ol + NAD+ <=> cis-3-Chloroallyl aldehyde + NADH + H+ (R05234, EC 1.1.1.1). Catalysed by S-(hydroxymethyl)glutathione dehydrogenase / alcohol dehydrogenase: D782_2308; acetaldehyde dehydrogenase / alcohol dehydrogenase: D782_1919; alcohol dehydrogenase, propanol-preferring: D782_2142; alcohol dehydrogenase: D782_0131, D782_4447.
cis-2-Chloro-4-carboxymethylenebut-2-en-1,4-olide <=> 2-Chloromaleylacetate. cis-2-Chloro-4-carboxymethylenebut-2-en-1,4-olide + H2O <=> 2-Chloromaleylacetate (R05511, EC 3.1.1.45). Catalysed by carboxymethylenebutenolidase: D782_4323.
D-Galactarate <=> 5-Dehydro-4-deoxy-D-glucarate. D-Galactarate <=> 5-Dehydro-4-deoxy-D-glucarate + H2O (R05608, EC 4.2.1.42). Catalysed by galactarate dehydratase: D782_0568.
Reduced riboflavin <=> Riboflavin. Reduced riboflavin + NADP+ <=> Riboflavin + NADPH + H+ (R05707, EC 1.5.1.41). Catalysed by NAD(P)H-flavin reductase: D782_4311.
Cobalt-precorrin 3 <=> Cobalt-precorrin 4. Cobalt-precorrin 3 + S-Adenosyl-L-methionine <=> Cobalt-precorrin 4 + S-Adenosyl-L-homocysteine (R05809, EC 2.1.1.131). Catalysed by precorrin-3B C17-methyltransferase / cobalt-factor III methyltransferase: D782_1628.
Sorbitol 6-phosphate <=> Sorbose 1-phosphate. Sorbitol 6-phosphate + NADP+ <=> Sorbose 1-phosphate + NADPH + H+ (R03234, EC 1.1.1.-). Catalysed by L-sorbose 1-phosphate reductase: D782_4251.
Sorbitol 6-phosphate <=> D-Fructose 6-phosphate. Sorbitol 6-phosphate + NAD+ <=> D-Fructose 6-phosphate + NADH + H+ (R07133, EC 1.1.1.140). Catalysed by sorbitol-6-phosphate 2-dehydrogenase: D782_4246.
L-Allothreonine <=> Glycine. L-Allothreonine <=> Glycine + Acetaldehyde (R06171, EC 4.1.2.48). Catalysed by threonine aldolase: D782_2939.
1-(1-Alkenyl)-sn-glycero-3-phosphoethanolamine <=> O-1-Alk-1-enyl-2-acyl-sn-glycero-3-phosphoethanolamine. O-1-Alk-1-enyl-2-acyl-sn-glycero-3-phosphoethanolamine + H2O <=> 1-(1-Alkenyl)-sn-glycero-3-phosphoethanolamine + Carboxylate (R07379, EC 3.1.1.4). Catalysed by phospholipase A1/A2: D782_4333.
(R)-Lipoate <=> Lipoyl-AMP. ATP + (R)-Lipoate <=> Diphosphate + Lipoyl-AMP (R07770, EC 6.3.1.20). Catalysed by lipoate---protein ligase: D782_3879.
2-Fluorobenzoate <=> 2-Fluorocyclohexadiene-cis,cis-1,2-diol-1-carboxylate. 2-Fluorobenzoate + NADH + H+ + Oxygen <=> 2-Fluorocyclohexadiene-cis,cis-1,2-diol-1-carboxylate + NAD+ (R08100, EC 1.14.12.10). Catalysed by benzoate/toluate 1,2-dioxygenase subunit alpha: D782_2130; benzoate/toluate 1,2-dioxygenase subunit beta: D782_2131; benzoate/toluate 1,2-dioxygenase reductase component: D782_2132.
3-Fluorobenzoate <=> 5-Fluorocyclohexadiene-cis,cis-1,2-diol-1-carboxylate. 3-Fluorobenzoate + NADH + H+ + Oxygen <=> 5-Fluorocyclohexadiene-cis,cis-1,2-diol-1-carboxylate + NAD+ (R08109, EC 1.14.12.10). Catalysed by benzoate/toluate 1,2-dioxygenase subunit alpha: D782_2130; benzoate/toluate 1,2-dioxygenase subunit beta: D782_2131; benzoate/toluate 1,2-dioxygenase reductase component: D782_2132.
5-Fluorocyclohexadiene-cis,cis-1,2-diol-1-carboxylate <=> 4-Fluorocatechol. 5-Fluorocyclohexadiene-cis,cis-1,2-diol-1-carboxylate + NAD+ <=> 4-Fluorocatechol + NADH + CO2 + H+ (R08112, EC 1.3.1.25). Catalysed by dihydroxycyclohexadiene carboxylate dehydrogenase: D782_2133.
4-Fluorocatechol <=> 3-Fluoro-cis,cis-muconate. 4-Fluorocatechol + Oxygen <=> 3-Fluoro-cis,cis-muconate (R08115, EC 1.13.11.1). Catalysed by catechol 1,2-dioxygenase: D782_1312, D782_2129.
3-Fluoro-cis,cis-muconate <=> 4-Fluoromuconolactone (R08116, EC 5.5.1.1). Catalysed by muconate cycloisomerase: D782_2127.
4-Fluoromuconolactone <=> 2-Maleylacetate. 4-Fluoromuconolactone + H2O <=> 2-Maleylacetate + Hydrofluoric acid (R08121, EC 3.1.1.45). Catalysed by carboxymethylenebutenolidase: D782_4323.
4-Fluorobenzoate <=> 4-Fluorocyclohexadiene-cis,cis-1,2-diol-1-carboxylate. 4-Fluorobenzoate + NADH + H+ + Oxygen <=> 4-Fluorocyclohexadiene-cis,cis-1,2-diol-1-carboxylate + NAD+ (R08110, EC 1.14.12.10). Catalysed by benzoate/toluate 1,2-dioxygenase subunit alpha: D782_2130; benzoate/toluate 1,2-dioxygenase subunit beta: D782_2131; benzoate/toluate 1,2-dioxygenase reductase component: D782_2132.
4-Fluorocyclohexadiene-cis,cis-1,2-diol-1-carboxylate <=> 4-Fluorocatechol. 4-Fluorocyclohexadiene-cis,cis-1,2-diol-1-carboxylate + NAD+ <=> 4-Fluorocatechol + NADH + CO2 + H+ (R08113, EC 1.3.1.25). Catalysed by dihydroxycyclohexadiene carboxylate dehydrogenase: D782_2133.
Ethanol <=> Acetaldehyde. Ethanol + Ubiquinone <=> Acetaldehyde + Ubiquinol (R09479, EC 1.1.5.5). Catalysed by alcohol dehydrogenase (quinone), cytochrome c subunit: D782_2835.
FADH2 <=> FAD. FADH2 + NAD+ <=> FAD + NADH + H+ (R09748, EC 1.5.1.36). Catalysed by flavin reductase (NADH): D782_3928.
Reduced riboflavin <=> Riboflavin. Reduced riboflavin + NAD+ <=> Riboflavin + NADH + H+ (R09750, EC 1.5.1.36, 1.5.1.41). Catalysed by flavin reductase (NADH): D782_3928; NAD(P)H-flavin reductase: D782_4311.
Linamarin <=> Acetone cyanohydrin. Linamarin + H2O <=> Acetone cyanohydrin + beta-D-Glucose (R10040, EC 3.2.1.21). Catalysed by beta-glucosidase: D782_1495, D782_2634.
Biotin sulfoxide <=> Biotin. Biotin sulfoxide + NADPH + H+ <=> Biotin + NADP+ + H2O (R10127, EC 1.-.-.-). Catalysed by biotin/methionine sulfoxide reductase: D782_0182.
Propane-1,2-diol <=> Hydroxyacetone. Propane-1,2-diol + NAD+ <=> Hydroxyacetone + NADH + H+ (R10717, EC 1.1.1.6). Catalysed by glycerol dehydrogenase: D782_4414.
L-Allothreonine <=> L-2-Amino-3-oxobutanoic acid. L-Allothreonine + NADP+ <=> L-2-Amino-3-oxobutanoic acid + NADPH + H+ (R10851, EC 1.1.1.381). Catalysed by 3-hydroxy acid dehydrogenase / malonic semialdehyde reductase: D782_2216.
(S)-2-Aminobutanoate <=> 2-Oxobutanoate. (S)-2-Aminobutanoate + 2-Oxoglutarate <=> 2-Oxobutanoate + L-Glutamate (R10991, EC 2.6.1.42). Catalysed by branched-chain amino acid aminotransferase: D782_4381.
(S)-2-Aminobutanoate <=> gamma-L-Glutamyl-L-2-aminobutyrate. ATP + L-Glutamate + (S)-2-Aminobutanoate <=> ADP + Orthophosphate + gamma-L-Glutamyl-L-2-aminobutyrate (R10993, EC 6.3.2.2). Catalysed by glutamate---cysteine ligase: D782_1012.
gamma-L-Glutamyl-L-2-aminobutyrate <=> Ophthalmate. ATP + gamma-L-Glutamyl-L-2-aminobutyrate + Glycine <=> ADP + Orthophosphate + Ophthalmate (R10994, EC 6.3.2.3). Catalysed by glutathione synthase: D782_0755.
(R)-Lipoate <=> Enzyme N6-(lipoyl)lysine. ATP + (R)-Lipoate + [Lipoyl-carrier protein]-L-lysine <=> Protein N6-(lipoyl)lysine + AMP + Diphosphate (R11143, EC 6.3.1.20). Catalysed by lipoate---protein ligase: D782_3879.
H. pylori KDO2-lipid IVA <=> Stearoyl-KDO2-lipid IVA. Octadecanoyl-[acyl-carrier protein] + H. pylori KDO2-lipid IVA <=> Stearoyl-KDO2-lipid IVA + Acyl-carrier protein (R12193, EC 2.3.1.-). Catalysed by Kdo2-lipid IVA lauroyltransferase/acyltransferase: D782_2690.
Acyl-[acyl-carrier protein] <=> Acyl phosphate. Acyl-[acyl-carrier protein] + Orthophosphate <=> Acyl phosphate + Acyl-carrier protein (R12240, EC 2.3.1.274). Catalysed by phosphate acyltransferase: D782_2654.
(R)-Lipoate <=> Lipoylprotein. ATP + (R)-Lipoate + Glycine cleavage system H <=> Lipoylprotein + AMP + Diphosphate (R12433, EC 6.3.1.20). Catalysed by lipoate---protein ligase: D782_3879.
Dihydrolipoate <=> Dihydrolipoyl-AMP. ATP + Dihydrolipoate <=> Dihydrolipoyl-AMP + Diphosphate (R12434). Catalysed by lipoate---protein ligase: D782_3879.
Daidzin <=> Daidzein. Daidzin + H2O <=> Daidzein + beta-D-Glucose (R13051, EC 3.2.1.21). Catalysed by beta-glucosidase: D782_1495, D782_2634.
D-Cysteate <=> Pyruvate. D-Cysteate + H2O <=> Pyruvate + HSO3- + Ammonia (R13759). Catalysed by L-cysteate sulfo-lyase: D782_2775.
Acyl-[acyl-carrier protein] + Malonyl-[acyl-carrier protein] <=> 3-Oxoacyl-[acyl-carrier protein] + CO2 + Acyl-carrier protein (R02768, EC 2.3.1.179, 2.3.1.41). Catalysed by 3-oxoacyl-[acyl-carrier-protein] synthase I: D782_0842, D782_1337; 3-oxoacyl-[acyl-carrier-protein] synthase II: D782_0839, D782_2649, D782_3995.

Other genes on the map
D782_3120: cyd operon protein YbgT [K00424; EC 7.1.1.7]
D782_4521: F0F1-type ATP synthase, alpha subunit [K02108]
D782_4523: ATP synthase F0 subcomplex B subunit [K02109]
D782_4522: ATP synthase, F0 subunit c [K02110]
D782_4525: proton translocating ATP synthase, F1 alpha subunit [K02111; EC 7.1.2.2, 7.2.2.1]
D782_4527: ATP synthase F1 subcomplex beta subunit [K02112; EC 7.1.2.2, 7.2.2.1]
D782_4524: ATP synthase, F1 delta subunit [K02113]
D782_4528: ATP synthase, F1 epsilon subunit [K02114]
D782_4526: ATP synthase F1 subcomplex gamma subunit [K02115]
D782_3409: cytochrome bo3 quinol oxidase subunit 3 [K02299]
D782_3410: cytochrome bo3 quinol oxidase subunit 4 [K02300]
D782_3172: glucosamine-6-phosphate deaminase [K02564; EC 3.5.99.6]
D782_3251: glycosyltransferase [K02840; EC 2.4.1.-]
D782_0103: lipopolysaccharide heptosyltransferase I [K02841; EC 2.4.99.23]
D782_0104: lipopolysaccharide heptosyltransferase II [K02843; EC 2.4.99.24]
D782_0095: glycosyltransferase [K02844; EC 2.4.1.-]
D782_0102: lipid A core-O-antigen ligase-like enyme [K02847; EC 2.4.99.26]
D782_0096: Lipopolysaccharide kinase (Kdo/WaaP) family [K02848; EC 2.7.1.235]
D782_0094: lipopolysaccharide heptosyltransferase III, putative [K02849; EC 2.4.99.25]
D782_0099: Mn2+-dependent serine/threonine protein kinase [K02850; EC 2.7.1.-]
D782_0098: LPS:glycosyltransferase [K03276; EC 2.4.1.-]
D782_0097: LPS:glycosyltransferase [K03278; EC 2.4.1.44]
D782_0101: glycosyltransferase [K03280; EC 2.4.1.56]
D782_1820: cell division protein FtsI/penicillin-binding protein 2 [K03587; EC 3.4.16.4]
D782_3786: cell division protein FtsI/penicillin-binding protein 2 [K03587; EC 3.4.16.4]
D782_0486: monofunctional biosynthetic peptidoglycan transglycosylase [K03814; EC 2.4.99.28]
D782_0228: NADH dehydrogenase, FAD-containing subunit [K03885; EC 1.6.5.9]
D782_1995: NADH dehydrogenase, FAD-containing subunit [K03885; EC 1.6.5.9]
D782_3722: penicillin-binding protein 1B [K05365; EC 2.4.99.28, 3.4.16.4]
D782_0321: penicillin-binding protein, 1A family [K05366; EC 2.4.99.28, 3.4.16.4]
D782_1153: penicillin-binding protein 1C [K05367; EC 2.4.99.28]
D782_3206: penicillin-binding protein 2 [K05515; EC 3.4.16.4]
D782_1615: D-alanyl-D-alanine carboxypeptidase [K07258; EC 3.4.16.4]
D782_2974: D-alanyl-D-alanine carboxypeptidase [K07258; EC 3.4.16.4]
D782_3209: D-alanyl-D-alanine carboxypeptidase [K07258; EC 3.4.16.4]
D782_0513: D-alanyl-D-alanine carboxypeptidase, serine-type, PBP4 family [K07259; EC 3.4.16.4, 3.4.21.-]
D782_0553: putative lipid carrier protein [K24843]
D782_1844: 2-keto-4-pentenoate hydratase/2-oxohepta-3-ene-1,7-dioic acid hydratase [K29029; EC 5.3.2.2]

This pathway is Metabolic pathways - Enterobacteriaceae bacterium FGI 57.
KEGG pathway ebf01100

Modules complete in this genome
Valine/isoleucine biosynthesis, pyruvate => valine / 2-oxobutanoate => isoleucine (M00019)
Serine biosynthesis, glycerate-3P => serine (M00020)
Cysteine biosynthesis, serine => cysteine (M00021)
Shikimate pathway, phosphoenolpyruvate + erythrose-4P => chorismate (M00022)
Tryptophan biosynthesis, chorismate => tryptophan (M00023)
Phenylalanine biosynthesis, chorismate => phenylpyruvate => phenylalanine (M00024)
Tyrosine biosynthesis, chorismate => HPP => tyrosine (M00025)
Riboflavin biosynthesis, plants and bacteria, GTP => riboflavin/FMN/FAD (M00125)
Tetrahydrofolate biosynthesis, GTP => THF (M00126)
Fumarate reductase, prokaryotes (M00150)
C10-C20 isoprenoid biosynthesis, bacteria (M00364)
Histidine biosynthesis, PRPP => histidine (M00026)
Ornithine biosynthesis, glutamate => ornithine (M00028)
Thiamine biosynthesis, prokaryotes, AIR (+ DXP/tyrosine) => TMP/TPP (M00127)
De novo purine biosynthesis, PRPP + glutamine => IMP (M00048)
Adenine ribonucleotide biosynthesis, IMP => ADP,ATP (M00049)
Guanine ribonucleotide biosynthesis, IMP => GDP,GTP (M00050)
De novo pyrimidine biosynthesis, glutamine (+ PRPP) => UMP (M00051)
Pyrimidine ribonucleotide biosynthesis, UMP => UDP/UTP,CDP/CTP (M00052)
Deoxyribonucleotide biosynthesis, ADP/GDP/CDP/UDP => dATP/dGTP/dCTP/dUTP (M00053)
beta-Oxidation, acyl-CoA synthesis (M00086)
Polyamine biosynthesis, arginine => agmatine => putrescine => spermidine (M00133)
GABA biosynthesis, prokaryotes, putrescine => GABA (M00136)
KDO2-lipid A biosynthesis, Raetz pathway, LpxL-LpxM type (M00060)
Glucuronate degradation, glucuronate => pyruvate + glyceraldehyde-3P (M00061)
CMP-KDO biosynthesis, ribulose-5P => CMP-KDO (M00063)
ADP-LDmanHep biosynthesis, sedoheptulose-7P => ADP-LDmanHep (M00064)
Cytochrome bd ubiquinol oxidase (M00153)
NADH:quinone oxidoreductase, prokaryotes (M00144)
Succinate dehydrogenase, prokaryotes (M00149)
Citrate cycle, first carbon oxidation, oxaloacetate => 2-oxoglutarate (M00010)
Citrate cycle, second carbon oxidation, 2-oxoglutarate => oxaloacetate (M00011)
Glyoxylate cycle (M00012)
Glycolysis, core module involving three-carbon compounds (M00002)
Gluconeogenesis, oxaloacetate => fructose-6P (M00003)
Pentose phosphate pathway (Pentose phosphate cycle) (M00004)
PRPP biosynthesis, ribose-5P => PRPP (M00005)
Pentose phosphate pathway, oxidative phase, glucose-6P => ribulose-5P (M00006)
Glycolysis (Embden-Meyerhof pathway), glucose => pyruvate (M00001)
NAD biosynthesis, aspartate => quinolinate => NAD (M00115)
Menaquinone biosynthesis, chorismate (+ polyprenyl-PP) => menaquinol (M00116)
Ubiquinone biosynthesis, prokaryotes, chorismate (+ polyprenyl-PP) => ubiquinol (M00117)
Glutathione biosynthesis, glutamate => glutathione (M00118)
Pantothenate biosynthesis, valine/L-aspartate => pantothenate (M00119)
Pentose phosphate pathway, non-oxidative phase, fructose-6P => ribose-5P (M00007)
Entner-Doudoroff pathway, glucose-6P => glyceraldehyde-3P + pyruvate (M00008)
Citrate cycle (TCA cycle, Krebs cycle) (M00009)
Proline biosynthesis, glutamate => proline (M00015)
Lysine biosynthesis, succinyl-DAP pathway, aspartate => lysine (M00016)
Methionine biosynthesis, aspartate => homoserine => methionine (M00017)
Threonine biosynthesis, aspartate => homoserine => threonine (M00018)
Coenzyme A biosynthesis, pantothenate => CoA (M00120)
Heme biosynthesis, plants and bacteria, glutamate => heme (M00121)
Cobalamin biosynthesis, cobyrinate a,c-diamide => cobalamin (M00122)
Biotin biosynthesis, pimeloyl-ACP/CoA => biotin (M00123)
Pyridoxal phosphate biosynthesis, erythrose-4P => pyridoxal-P (M00124)
C5 isoprenoid biosynthesis, non-mevalonate pathway (M00096)
Assimilatory sulfate reduction, sulfate => H2S (M00176)
Homoprotocatechuate degradation, homoprotocatechuate => 2-oxohept-3-enedioate (M00533)
Trans-cinnamate degradation, trans-cinnamate => acetyl-CoA (M00545)
UDP-Glc biosynthesis, Glc => UDP-Glc (M00549)
Ascorbate degradation, ascorbate => D-xylulose-5P (M00550)
Betaine biosynthesis, choline => betaine (M00555)
Glycine cleavage system (M00621)
Galactose degradation, Leloir pathway, galactose => alpha-D-glucose-1P (M00632)
Und-P-alpha-L-Ara4N biosynthesis, UDP-Glc => UDP-L-Ara4FN => Und-P-alpha-L-Ara4N (M00761)
Cytochrome o ubiquinol oxidase (M00417)
Assimilatory nitrate reduction, nitrate => ammonia (M00531)
UDP-Gal biosynthesis, Gal => UDP-Gal (M00554)
Dissimilatory nitrate reduction, nitrate => ammonia (M00530)
Benzoate degradation, benzoate => catechol / methylbenzoate => methylcatechol (M00551)
Catechol ortho-cleavage, catechol => 3-oxoadipate (M00568)
Isoleucine biosynthesis, threonine => 2-oxobutanoate => isoleucine (M00570)
Pimeloyl-ACP biosynthesis, BioC-BioH pathway, malonyl-ACP => pimeloyl-ACP (M00572)
Galacturonate degradation, bacteria, galacturonate => pyruvate + glyceraldehyde-3P (M00631)
F-type ATPase, prokaryotes and chloroplasts (M00157)
Phosphate acetyltransferase-acetate kinase pathway, acetyl-CoA => acetate (M00579)
Leucine biosynthesis, 2-oxoisovalerate => 2-oxoisocaproate (M00432)
Fatty acid biosynthesis, initiation (M00082)
Fatty acid biosynthesis, elongation (M00083)
CAM (Crassulacean acid metabolism), dark (M00168)
Pyruvate oxidation, pyruvate => acetyl-CoA (M00307)
beta-Oxidation (M00087)
Phosphatidylethanolamine (PE) biosynthesis, PA => PS => PE (M00093)
Arginine biosynthesis, ornithine => arginine (M00844)
Siroheme biosynthesis, glutamyl-tRNA => siroheme (M00846)
Glycogen degradation, glycogen => glucose-6P (M00855)
Glycogen biosynthesis, glucose-1P => glycogen/starch (M00854)
Arginine succinyltransferase pathway, arginine => glutamate (M00879)
Lipoic acid biosynthesis, plants and bacteria, octanoyl-ACP => dihydrolipoyl-E2/H (M00881)
Molybdenum cofactor biosynthesis, GTP => molybdenum cofactor (M00880)
Phenylacetate degradation, phenylaxetate => acetyl-CoA/succinyl-CoA (M00878)
Pyrimidine deoxyribonucleotide biosynthesis, UDP => dTTP (M00938)
Proline degradation, proline => glutamate (M00970)
Lysine degradation, bacteria, L-lysine => succinate (M00956)
UDP-GlcNAc biosynthesis, prokaryotes, Fru-6P => UDP-GlcNAc (M00909)
Adenine ribonucleotide degradation, AMP => Urate (M00958)
Thiamine salvage pathway, HMP/HET => TMP (M00899)
Ubiquinone biosynthesis, O2-independent, prokaryotes, chorismate (+ polyprenyl-PP) => ubiquinol (M00989)
UDP-MurNAc biosynthesis, Fru-6P => UDP-MurNAc (M00995)
GDP-L-Fuc biosynthesis, GDP-Man => GDP-L-Fuc (M01016)
PreQ1 biosynthesis, GTP => 7-Aminomethyl-7-deazaguanine (M00988)
UDP-ManNAcA biosynthesis, UDP-GlcNAc => UDP-ManNAcA (M01014)
UDP-Galf biosynthesis, UDP-Glc => UDP-Galf (M01004)
dTDP-D-Fuc4NAc biosynthesis, Glc-1P => dTDP-D-Fuc4NAc (M01025)
Methylcitrate cycle (M00982)
GDP-Man biosynthesis, Fru-6P => GDP-Man (M01000)
